A KEGG organism pathway
Organism: Clostridium sp. SY8519 (Prokaryotes > Bacteria > Clostridia > Clostridium)
Genes are placed on KEGG's reference pathway by orthology. The organism may not use every step.
Only part of this genome's gene assignments is listed here. (part 2 of 2)

## Further reactions
Glycine <=> L-Serine. 5,10-Methylenetetrahydrofolate + Glycine + H2O <=> Tetrahydrofolate + L-Serine (R00945, EC 2.1.2.1). Catalysed by glycine hydroxymethyltransferase: GlyA (CXIVA_16750).
Hydroxypyruvate <=> D-Glycerate. D-Glycerate + NAD+ <=> Hydroxypyruvate + NADH + H+ (R01388, EC 1.1.1.29). Catalysed by glycerate dehydrogenase: CXIVA_03870.
1,4-Dihydroxy-2-naphthoate + all-trans-Polyprenyl diphosphate <=> Demethylmenaquinol. all-trans-Polyprenyl diphosphate + 1,4-Dihydroxy-2-naphthoate <=> Demethylmenaquinol + Diphosphate + CO2 (R10757, EC 2.5.1.74). Catalysed by 1,4-dihydroxy-2-naphthoate polyprenyltransferase: CXIVA_23830.
4-Hydroxy-3-polyprenylbenzoate <=> 2-Polyprenylphenol. 2-Polyprenylphenol + CO2 <=> 4-Hydroxy-3-polyprenylbenzoate (R04985, EC 4.1.1.98). Catalysed by flavin prenyltransferase: CXIVA_05890.
Anthraniloyl-CoA <=> 2-Methylquinolin-4-ol. Anthraniloyl-CoA + 2 Malonyl-CoA <=> 2-Methylquinolin-4-ol + 3 CO2 + 3 CoA (R12049, EC 2.3.1.-). Catalysed by acyl carrier protein: AcpP (CXIVA_03630), CXIVA_20760.
Indoleglycerol phosphate <=> Indole. Indoleglycerol phosphate <=> Indole + D-Glyceraldehyde 3-phosphate (R02340, EC 4.2.1.20). Catalysed by tryptophan synthase alpha chain: CXIVA_22060; tryptophan synthase beta chain: CXIVA_22050.
L-Methionine <=> S-Adenosyl-L-methionine. Orthophosphate + Diphosphate + S-Adenosyl-L-methionine <=> ATP + L-Methionine + H2O (R00177, EC 2.5.1.6). Catalysed by S-adenosylmethionine synthetase: MetK (CXIVA_11730).
Acetyl-CoA + Oxaloacetate <=> Citrate. Citrate + CoA <=> Acetyl-CoA + H2O + Oxaloacetate (R00351, EC 2.3.3.1, 2.3.3.3, 2.3.3.5). Catalysed by citrate synthase: GltA (CXIVA_05070), GltA (CXIVA_17350); citrate (Re)-synthase: CXIVA_23650.
Citrate <=> cis-Aconitate. Citrate <=> cis-Aconitate + H2O (R01325, EC 4.2.1.3). Catalysed by aconitate hydratase: AcnA (CXIVA_08510).
cis-Aconitate <=> Isocitrate. Isocitrate <=> cis-Aconitate + H2O (R01900, EC 4.2.1.3). Catalysed by aconitate hydratase: AcnA.
12,18-Didecarboxysiroheme <=> Fe-coproporphyrin III (R12001). Catalysed by Fe-coproporphyrin III synthase: CXIVA_23810.
L-Arogenate <=> L-Phenylalanine. L-Arogenate <=> L-Phenylalanine + H2O + CO2 (R00691, EC 4.2.1.51). Catalysed by chorismate mutase / prephenate dehydratase: CXIVA_20390, PheA.
L-Glutamate + L-Cysteine => gamma-L-Glutamyl-L-cysteine. ATP + L-Glutamate + L-Cysteine <=> ADP + Orthophosphate + gamma-L-Glutamyl-L-cysteine (R00894, EC 6.3.2.2). Catalysed by glutamate---cysteine ligase: CXIVA_15260.
trans,trans-Farnesyl diphosphate <=> di-trans,poly-cis-Undecaprenyl diphosphate. trans,trans-Farnesyl diphosphate + 8 Isopentenyl diphosphate <=> di-trans,poly-cis-Undecaprenyl diphosphate + 8 Diphosphate (R06447, EC 2.5.1.31). Catalysed by undecaprenyl diphosphate synthase: CXIVA_23510.
Acyl-carrier protein + Malonyl-CoA <=> Malonyl-[acyl-carrier protein]. Malonyl-CoA + Acyl-carrier protein <=> CoA + Malonyl-[acyl-carrier protein] (R01626, EC 2.3.1.39). Catalysed by [acyl-carrier-protein] S-malonyltransferase: CXIVA_03560.
Acetyl-CoA <=> Malonyl-CoA. ATP + Acetyl-CoA + HCO3- <=> ADP + Orthophosphate + Malonyl-CoA (R00742, EC 6.4.1.2). Catalysed by acetyl-CoA carboxylase, biotin carboxylase subunit: CXIVA_03610; acetyl-CoA carboxylase carboxyl transferase subunit alpha: CXIVA_03590; acetyl-CoA carboxylase carboxyl transferase subunit beta: CXIVA_03600; acetyl-CoA carboxylase biotin carboxyl carrier protein: AccB (CXIVA_03620).
Acetaldehyde <=> Acetate. Acetaldehyde + NAD+ + H2O <=> Acetate + NADH + H+ (R00710, EC 1.2.1.3). Catalysed by aldehyde dehydrogenase (NAD+): CXIVA_06100.
Propanoyl-CoA + Acetyl-CoA <=> 2-Methylacetoacetyl-CoA. Propanoyl-CoA + Acetyl-CoA <=> CoA + 2-Methylacetoacetyl-CoA (R00927, EC 2.3.1.16). Catalysed by acetyl-CoA acyltransferase: PaaJ.
Malonyl-CoA <=> Dodecanoyl-[acyl-carrier protein]. Malonyl-CoA + Acetyl-CoA <=> Dodecanoyl-[acyl-carrier protein] (R11671). Catalysed by 3-oxoacyl-[acyl-carrier protein] reductase: CXIVA_03550; [acyl-carrier-protein] S-malonyltransferase: CXIVA_03560.
L-Aspartate <=> Oxaloacetate. L-Aspartate + 2-Oxoglutarate <=> Oxaloacetate + L-Glutamate (R00355, EC 2.6.1.1). Catalysed by aspartate aminotransferase: AvtA; aspartate aminotransferase: CXIVA_08910.
Oxaloacetate <=> Phosphoenolpyruvate. ATP + Oxaloacetate <=> ADP + Phosphoenolpyruvate + CO2 (R00341, EC 4.1.1.49). Catalysed by phosphoenolpyruvate carboxykinase (ATP): PckA (CXIVA_07330).
Glycerone phosphate <=> sn-Glycerol 1-phosphate. sn-Glycerol 1-phosphate + NAD+ <=> Glycerone phosphate + NADH + H+ (R05679, EC 1.1.1.261). Catalysed by glycerol-1-phosphate dehydrogenase [NAD(P)+]: GldA (CXIVA_14120).
Glycerone phosphate <=> sn-Glycerol 1-phosphate. sn-Glycerol 1-phosphate + NADP+ <=> Glycerone phosphate + NADPH + H+ (R05680, EC 1.1.1.261). Catalysed by glycerol-1-phosphate dehydrogenase [NAD(P)+]: GldA.
Pyruvate <=> Phosphoenolpyruvate. ATP + Pyruvate <=> ADP + Phosphoenolpyruvate (R00200, EC 2.7.1.40). Catalysed by pyruvate kinase: CXIVA_13380.
Pyruvate <=> Acetyl-CoA. 2 Reduced ferredoxin + Acetyl-CoA + CO2 + 2 H+ <=> 2 Oxidized ferredoxin + Pyruvate + CoA (R01196, EC 1.2.7.1, 1.2.7.11). Catalysed by pyruvate ferredoxin oxidoreductase alpha subunit: PorA (CXIVA_20460); pyruvate ferredoxin oxidoreductase beta subunit: PorB (CXIVA_20470); pyruvate ferredoxin oxidoreductase delta subunit: CXIVA_20450; pyruvate ferredoxin oxidoreductase gamma subunit: PorG (CXIVA_20440); 2-oxoglutarate/2-oxoacid ferredoxin oxidoreductase subunit alpha: PorA (CXIVA_11230); 2-oxoglutarate/2-oxoacid ferredoxin oxidoreductase subunit beta: CXIVA_11240, CXIVA_16260; pyruvate-ferredoxin/flavodoxin oxidoreductase: CXIVA_21000.
4-Coumarate <=> 4-Hydroxystyrene. 4-Coumarate <=> 4-Hydroxystyrene + CO2 (R02952, EC 4.1.1.102). Catalysed by flavin prenyltransferase: CXIVA_05890.
(S)-4-Hydroxymandelate <=> 4-Hydroxyphenylglyoxylate. (S)-4-Hydroxymandelate + Oxygen <=> 4-Hydroxyphenylglyoxylate + Hydrogen peroxide (R06633, EC 1.1.3.46). Catalysed by 4-hydroxymandelate oxidase: LldD (CXIVA_13840).
L-Tyrosine <=> 3-(4-Hydroxyphenyl)pyruvate. L-Tyrosine + 2-Oxoglutarate <=> 3-(4-Hydroxyphenyl)pyruvate + L-Glutamate (R00734, EC 2.6.1.1, 2.6.1.9). Catalysed by aspartate aminotransferase: AvtA; histidinol-phosphate aminotransferase: CXIVA_16580; aspartate aminotransferase: CXIVA_08910.
Dimethylallyl diphosphate <=> tRNA containing 6-isopentenyladenosine. Dimethylallyl diphosphate + tRNA adenine <=> Diphosphate + tRNA containing 6-isopentenyladenosine (R01122, EC 2.5.1.75). Catalysed by tRNA dimethylallyltransferase: CXIVA_22370.
2-Oxoglutarate <=> Succinyl-CoA. 2 Reduced ferredoxin + Succinyl-CoA + CO2 + 2 H+ <=> 2 Oxidized ferredoxin + 2-Oxoglutarate + CoA (R01197, EC 1.2.7.11, 1.2.7.3). Catalysed by 2-oxoglutarate/2-oxoacid ferredoxin oxidoreductase subunit alpha: PorA; 2-oxoglutarate/2-oxoacid ferredoxin oxidoreductase subunit beta: CXIVA_11240, CXIVA_16260; 2-oxoglutarate ferredoxin oxidoreductase subunit delta: CXIVA_11220; 2-oxoglutarate ferredoxin oxidoreductase subunit gamma: CXIVA_11250.
L-Glutamate <=> 2-Oxoglutarate. 2 L-Glutamate + NADP+ <=> L-Glutamine + 2-Oxoglutarate + NADPH + H+ (R00114, EC 1.4.1.13). Catalysed by glutamate synthase (NADPH) large chain: GltB (CXIVA_03760); glutamate synthase (NADPH) small chain: GltD (CXIVA_03750), CXIVA_19370.
L-Glutamate <=> L-Glutamyl 5-phosphate. ATP + L-Glutamate <=> ADP + L-Glutamyl 5-phosphate (R00239, EC 2.7.2.11). Catalysed by glutamate 5-kinase: CXIVA_23160.
L-Glutamate <=> N-Acetyl-L-glutamate. Acetyl-CoA + L-Glutamate <=> CoA + N-Acetyl-L-glutamate (R00259, EC 2.3.1.1). Catalysed by glutamate N-acetyltransferase / amino-acid N-acetyltransferase: ArgJ_(BS) (CXIVA_21510); N-acetylglutamate synthase: RimI (CXIVA_21500).
N-Acetyl-L-glutamate <=> N-Acetyl-L-glutamate 5-phosphate. ATP + N-Acetyl-L-glutamate <=> ADP + N-Acetyl-L-glutamate 5-phosphate (R02649, EC 2.7.2.8). Catalysed by acetylglutamate kinase: ArgB (CXIVA_21520).
Uroporphyrinogen I <=> Coproporphyrinogen I. Uroporphyrinogen I <=> Coproporphyrinogen I + 4 CO2 (R04972, EC 4.1.1.37). Catalysed by uroporphyrinogen decarboxylase: CXIVA_04640, CXIVA_07390.
3-Phospho-D-glycerate <=> 3-Phospho-D-glyceroyl phosphate. ATP + 3-Phospho-D-glycerate <=> ADP + 3-Phospho-D-glyceroyl phosphate (R01512, EC 2.7.2.3). Catalysed by phosphoglycerate kinase: CXIVA_24950.
3-Phospho-D-glycerate <=> 3-Phosphonooxypyruvate. 3-Phospho-D-glycerate + NAD+ <=> 3-Phosphonooxypyruvate + NADH + H+ (R01513, EC 1.1.1.95). Catalysed by D-3-phosphoglycerate dehydrogenase / 2-oxoglutarate reductase: CXIVA_21890.
L-Serine <=> Pyruvate. L-Serine <=> Pyruvate + Ammonia (R00220, EC 4.3.1.19). Catalysed by threonine dehydratase: CXIVA_20800.
L-Serine <=> O-Phospho-L-serine. O-Phospho-L-serine + H2O <=> L-Serine + Orthophosphate (R00582, EC 3.1.3.3). Catalysed by phosphoserine / homoserine phosphotransferase: SerB.
O-Phospho-L-serine <=> 3-Phosphonooxypyruvate. O-Phospho-L-serine + 2-Oxoglutarate <=> 3-Phosphonooxypyruvate + L-Glutamate (R04173, EC 2.6.1.52). Catalysed by phosphoserine aminotransferase: CXIVA_21880.
L-Cystathionine <=> L-Homocysteine. L-Cystathionine + H2O <=> L-Homocysteine + Ammonia + Pyruvate (R01286, EC 4.4.1.13). Catalysed by cysteine-S-conjugate beta-lyase: CXIVA_08540.
L-Homocysteine <=> L-Methionine. 5-Methyltetrahydrofolate + L-Homocysteine <=> Tetrahydrofolate + L-Methionine (R00946, EC 2.1.1.13). Catalysed by 5-methyltetrahydrofolate--homocysteine methyltransferase: MetH (CXIVA_15370), CXIVA_22570; methionine synthase / methylenetetrahydrofolate reductase (NADH): CXIVA_07610.
2-(2'-Methylthio)ethylmalic acid <=> 3-(2'-Methylthio)ethylmalic acid (R08620, EC 4.2.1.170). Catalysed by 3-isopropylmalate/(R)-2-methylmalate dehydratase large subunit: CXIVA_24080.
2-Oxo-5-methylthiopentanoic acid <=> Homomethionine. 2-Oxo-5-methylthiopentanoic acid + L-Amino acid <=> Homomethionine + 2-Oxo acid (R08622, EC 2.6.1.-). Catalysed by branched-chain amino acid aminotransferase: CXIVA_16530.
2-Phospho-D-glycerate <=> Phosphoenolpyruvate. 2-Phospho-D-glycerate <=> Phosphoenolpyruvate + H2O (R00658, EC 4.2.1.11). Catalysed by enolase 1/2/3: CXIVA_04670.
2-Phospho-D-glycerate <=> 3-Phospho-D-glycerate (R01518, EC 5.4.2.12). Catalysed by 2,3-bisphosphoglycerate-independent phosphoglycerate mutase: CXIVA_24930.
Ammonia <=> Carbamoyl phosphate. ATP + Ammonia + HCO3- <=> ADP + Carbamoyl phosphate + H2O (R00150, EC 2.7.2.2). Catalysed by carbamate kinase: ArcC (CXIVA_03930), ArcC (CXIVA_13370).
Ammonia <=> L-Glutamine. L-Glutamine + H2O <=> L-Glutamate + Ammonia (R00256, EC 6.3.5.5). Catalysed by carbamoyl-phosphate synthase large subunit: CarB; carbamoyl-phosphate synthase small subunit: CXIVA_16770.
L-Proline <=> (S)-1-Pyrroline-5-carboxylate. L-Proline + NAD+ <=> (S)-1-Pyrroline-5-carboxylate + NADH + H+ (R01248, EC 1.5.1.2). Catalysed by pyrroline-5-carboxylate reductase: ProC (CXIVA_05410).
L-Proline <=> (S)-1-Pyrroline-5-carboxylate. L-Proline + NADP+ <=> (S)-1-Pyrroline-5-carboxylate + NADPH + H+ (R01251, EC 1.5.1.2). Catalysed by pyrroline-5-carboxylate reductase: ProC.
ATP + Glycerol <=> ADP + sn-Glycerol 3-phosphate (R00847, EC 2.7.1.30). Catalysed by glycerol kinase: CXIVA_07350.
Links D-Glyceraldehyde and D-Glycerate. D-Glyceraldehyde + NAD+ + H2O <=> D-Glycerate + NADH + H+ (R01752, EC 1.2.1.3). Catalysed by aldehyde dehydrogenase (NAD+): CXIVA_06100.
Phosphatidate <=> CDP-diacylglycerol. CTP + Phosphatidate <=> Diphosphate + CDP-diacylglycerol (R01799, EC 2.7.7.41). Catalysed by phosphatidate cytidylyltransferase: CXIVA_23500.
Phosphatidate <=> 1-Acyl-sn-glycerol 3-phosphate. Phosphatidate + CoA <=> 1-Acyl-sn-glycerol 3-phosphate + Acyl-CoA (R02241, EC 2.3.1.51). Catalysed by 1-acyl-sn-glycerol-3-phosphate acyltransferase: CXIVA_08940.
L-Glutamate 5-semialdehyde <=> L-Glutamyl 5-phosphate. L-Glutamate 5-semialdehyde + Orthophosphate + NADP+ <=> L-Glutamyl 5-phosphate + NADPH + H+ (R03313, EC 1.2.1.41). Catalysed by glutamate-5-semialdehyde dehydrogenase: ProA (CXIVA_02860).
N-Acetyl-L-glutamate 5-semialdehyde <=> N-Acetyl-L-glutamate 5-phosphate. N-Acetyl-L-glutamate 5-semialdehyde + Orthophosphate + NADP+ <=> N-Acetyl-L-glutamate 5-phosphate + NADPH + H+ (R03443, EC 1.2.1.38). Catalysed by N-acetyl-gamma-glutamyl-phosphate reductase: CXIVA_19570.
sn-Glycerol 3-phosphate <=> Glycerone phosphate. sn-Glycerol 3-phosphate + NAD+ <=> Glycerone phosphate + NADH + H+ (R00842, EC 1.1.1.94). Catalysed by glycerol-3-phosphate dehydrogenase (NAD(P)+): CXIVA_21040.
sn-Glycerol 3-phosphate <=> Glycerone phosphate. sn-Glycerol 3-phosphate + NADP+ <=> Glycerone phosphate + NADPH + H+ (R00844, EC 1.1.1.94). Catalysed by glycerol-3-phosphate dehydrogenase (NAD(P)+): CXIVA_21040.
sn-Glycerol 3-phosphate <=> 1-Acyl-sn-glycerol 3-phosphate. Acyl phosphate + sn-Glycerol 3-phosphate <=> 1-Acyl-sn-glycerol 3-phosphate + Orthophosphate (R12241, EC 2.3.1.275). Catalysed by acyl phosphate:glycerol-3-phosphate acyltransferase: CXIVA_21030.
D-Ribulose 5-phosphate <=> D-Xylulose 5-phosphate (R01529, EC 5.1.3.1). Catalysed by ribulose-phosphate 3-epimerase: CXIVA_25890.
D-Fructose 6-phosphate <=> D-Fructose 1,6-bisphosphate. ATP + D-Fructose 6-phosphate <=> ADP + D-Fructose 1,6-bisphosphate (R00756, EC 2.7.1.11). Catalysed by 6-phosphofructokinase 1: CXIVA_05280.
D-Fructose 1,6-bisphosphate <=> Glycerone phosphate + D-Glyceraldehyde 3-phosphate (R01068, EC 4.1.2.13). Catalysed by fructose-bisphosphate aldolase, class II: Fba (CXIVA_15500), Fba (CXIVA_15920).
D-Glyceraldehyde 3-phosphate <=> Glycerone phosphate (R01015, EC 5.3.1.1). Catalysed by triosephosphate isomerase (TIM): CXIVA_24940.
D-Glyceraldehyde 3-phosphate <=> 3-Phospho-D-glyceroyl phosphate. D-Glyceraldehyde 3-phosphate + Orthophosphate + NAD+ <=> 3-Phospho-D-glyceroyl phosphate + NADH + H+ (R01061, EC 1.2.1.12). Catalysed by glyceraldehyde 3-phosphate dehydrogenase (phosphorylating): CXIVA_19530, GapA (CXIVA_24970).
D-Glyceraldehyde 3-phosphate + D-Fructose 6-phosphate <=> D-Erythrose 4-phosphate + D-Xylulose 5-phosphate. D-Fructose 6-phosphate + D-Glyceraldehyde 3-phosphate <=> D-Erythrose 4-phosphate + D-Xylulose 5-phosphate (R01067, EC 2.2.1.1). Catalysed by transketolase: CXIVA_09230, CXIVA_09240.
D-Glyceraldehyde 3-phosphate + Sedoheptulose 7-phosphate <=> D-Xylulose 5-phosphate + D-Ribose 5-phosphate. Sedoheptulose 7-phosphate + D-Glyceraldehyde 3-phosphate <=> D-Ribose 5-phosphate + D-Xylulose 5-phosphate (R01641, EC 2.2.1.1). Catalysed by transketolase: CXIVA_09230, CXIVA_09240.
D-Ribose 5-phosphate <=> 5-Phospho-alpha-D-ribose 1-diphosphate. ATP + D-Ribose 5-phosphate <=> AMP + 5-Phospho-alpha-D-ribose 1-diphosphate (R01049, EC 2.7.6.1). Catalysed by ribose-phosphate pyrophosphokinase: CXIVA_11620.
D-Ribose 5-phosphate <=> D-Ribulose 5-phosphate (R01056, EC 5.3.1.6). Catalysed by ribose 5-phosphate isomerase B: CXIVA_25010.
D-Fructose 6-phosphate <=> D-Fructose 1,6-bisphosphate. D-Fructose 1,6-bisphosphate + H2O <=> D-Fructose 6-phosphate + Orthophosphate (R00762, EC 3.1.3.11). Catalysed by fructose-1,6-bisphosphatase III: CXIVA_05500.
Indole <=> L-Tryptophan. L-Serine + Indole <=> L-Tryptophan + H2O (R00674, EC 4.2.1.20). Catalysed by tryptophan synthase alpha chain: CXIVA_22060; tryptophan synthase beta chain: CXIVA_22050.
L-Arginine <=> Agmatine. L-Arginine <=> Agmatine + CO2 (R00566, EC 4.1.1.19). Catalysed by arginine decarboxylase: CXIVA_11420.
Prephenate <=> 3-(4-Hydroxyphenyl)pyruvate. Prephenate + NAD+ <=> 3-(4-Hydroxyphenyl)pyruvate + CO2 + NADH + H+ (R01728, EC 1.3.1.12). Catalysed by prephenate dehydrogenase: TyrA (CXIVA_23800).
Isocitrate <=> Oxalosuccinate. Isocitrate + NADP+ <=> Oxalosuccinate + NADPH + H+ (R01899, EC 1.1.1.42). Catalysed by isocitrate dehydrogenase: Icd (CXIVA_23630).
Oxalosuccinate <=> 2-Oxoglutarate. Oxalosuccinate <=> 2-Oxoglutarate + CO2 (R00268, EC 1.1.1.42). Catalysed by isocitrate dehydrogenase: Icd.
(S)-Malate <=> Fumarate. (S)-Malate <=> Fumarate + H2O (R01082, EC 4.2.1.2). Catalysed by fumarate hydratase subunit alpha: CXIVA_09540, CXIVA_14380; fumarate hydratase subunit beta: CXIVA_09530, CXIVA_14390.
D-Glucose 1-phosphate <=> alpha-D-Glucose 6-phosphate (R00959, EC 5.4.2.2). Catalysed by phosphoglucomutase: CXIVA_11800.
alpha-D-Glucose 6-phosphate <=> beta-D-Glucose 6-phosphate (R02739, EC 5.3.1.9). Catalysed by glucose-6-phosphate isomerase: CXIVA_07590.
D-Glucono-1,5-lactone 6-phosphate <=> 6-Phospho-D-gluconate. D-Glucono-1,5-lactone 6-phosphate + H2O <=> 6-Phospho-D-gluconate (R02035, EC 3.1.1.31). Catalysed by 6-phosphogluconolactonase: CXIVA_21810.
alpha-D-Glucose 6-phosphate <=> beta-D-Fructose 6-phosphate (R02740, EC 5.3.1.9). Catalysed by glucose-6-phosphate isomerase: CXIVA_07590.
alpha-D-Glucose 6-phosphate <=> D-Fructose 6-phosphate (R13199, EC 5.3.1.9). Catalysed by glucose-6-phosphate isomerase: CXIVA_07590.
D-Glucose 1-phosphate <=> D-Glucose 6-phosphate (R08639, EC 5.4.2.2). Catalysed by phosphoglucomutase: CXIVA_11800.
D-Glucose 6-phosphate <=> D-Glucose. ATP + D-Glucose <=> ADP + D-Glucose 6-phosphate (R00299, EC 2.7.1.2). Catalysed by glucokinase: CXIVA_04160.
D-Glucose 6-phosphate <=> D-Fructose 6-phosphate (R00771, EC 5.3.1.9). Catalysed by glucose-6-phosphate isomerase: CXIVA_07590.
Starch <=> D-Glucose 1-phosphate. Starch + Orthophosphate <=> Amylose + D-Glucose 1-phosphate (R02111, EC 2.4.1.1). Catalysed by glycogen phosphorylase: CXIVA_05310, CXIVA_07240; 4-alpha-glucanotransferase: CXIVA_15350, CXIVA_19300.
Starch <=> Maltose + Dextrin. Starch <=> Dextrin + Maltose (R02112, EC 3.2.1.133). Catalysed by cyclomaltodextrinase / maltogenic alpha-amylase / neopullulanase: CXIVA_06550.
Maltodextrin <=> Maltose. Maltodextrin + H2O <=> Maltose (R11262, EC 3.2.1.133). Catalysed by cyclomaltodextrinase / maltogenic alpha-amylase / neopullulanase: CXIVA_06550.
L-Homoserine <=> O-Succinyl-L-homoserine. Succinyl-CoA + L-Homoserine <=> CoA + O-Succinyl-L-homoserine (R01777, EC 2.3.1.46). Catalysed by homoserine O-succinyltransferase/O-acetyltransferase: CXIVA_09140.
Succinate <=> Fumarate. Quinone + Succinate <=> Hydroquinone + Fumarate (R02164, EC 1.3.5.1). Catalysed by succinate dehydrogenase flavoprotein subunit: CXIVA_00890, CXIVA_16360.
L-Threonine <=> 2-Oxobutanoate. L-Threonine <=> 2-Oxobutanoate + Ammonia (R00996, EC 4.3.1.19). Catalysed by threonine dehydratase: CXIVA_20800.
Penicillin <=> 6-Aminopenicillanate. Penicillin + H2O <=> Carboxylate + 6-Aminopenicillanate (R02170, EC 3.5.1.11). Catalysed by penicillin V amidase: CXIVA_19040.
Aminofructose 6-phosphate <=> Iminoerythrose 4-phosphate. Aminofructose 6-phosphate + D-Ribose 5-phosphate <=> Iminoerythrose 4-phosphate + Sedoheptulose 7-phosphate (R06590, EC 2.2.1.1). Catalysed by transketolase: CXIVA_09230, CXIVA_09240.
AMP <=> ADP. ATP + AMP <=> 2 ADP (R00127, EC 2.7.4.3). Catalysed by adenylate kinase: CXIVA_18100.
IMP <=> 1-(5'-Phosphoribosyl)-5-formamido-4-imidazolecarboxamide. IMP + H2O <=> 1-(5'-Phosphoribosyl)-5-formamido-4-imidazolecarboxamide (R01127, EC 3.5.4.10). Catalysed by phosphoribosylaminoimidazolecarboxamide formyltransferase / IMP cyclohydrolase: CXIVA_20600; IMP cyclohydrolase: CXIVA_20590.
IMP <=> Xanthosine 5'-phosphate. IMP + NAD+ + H2O <=> Xanthosine 5'-phosphate + NADH + H+ (R01130, EC 1.1.1.205). Catalysed by IMP dehydrogenase: CXIVA_05570.
Xanthosine 5'-phosphate <=> Xanthine. Xanthosine 5'-phosphate + Diphosphate <=> Xanthine + 5-Phospho-alpha-D-ribose 1-diphosphate (R02142, EC 2.4.2.22, 2.4.2.8). Catalysed by hypoxanthine phosphoribosyltransferase: CXIVA_11850; xanthine phosphoribosyltransferase: CXIVA_22280.
Xanthosine 5'-phosphate <=> Xanthosine. Xanthosine 5'-phosphate + H2O <=> Xanthosine + Orthophosphate (R02719, EC 3.1.3.5). Catalysed by 5'-nucleotidase: CXIVA_13630.
Xanthosine <=> Xanthine. Xanthosine + Orthophosphate <=> Xanthine + alpha-D-Ribose 1-phosphate (R02297, EC 2.4.2.1). Catalysed by purine-nucleoside phosphorylase: CXIVA_24590.
L-Asparagine <=> L-Aspartate. ATP + L-Aspartate + Ammonia <=> AMP + Diphosphate + L-Asparagine (R00483, EC 6.3.1.1). Catalysed by aspartate--ammonia ligase: CXIVA_05440.
Sulfate <=> Adenylyl sulfate. ATP + Sulfate <=> Diphosphate + Adenylyl sulfate (R00529, EC 2.7.7.4). Catalysed by bifunctional enzyme CysN/CysC: CysN (CXIVA_02080); sulfate adenylyltransferase subunit 1: CysN (CXIVA_15160); sulfate adenylyltransferase subunit 2: CXIVA_15150, CXIVA_17640.
L-Asparagine <=> L-Aspartate. ATP + L-Aspartate + L-Glutamine + H2O <=> AMP + Diphosphate + L-Asparagine + L-Glutamate (R00578, EC 6.3.5.4). Catalysed by asparagine synthase (glutamine-hydrolysing): AsnB (CXIVA_03780).
(S)-Lactate <=> Pyruvate. (S)-Lactate + NAD+ <=> Pyruvate + NADH + H+ (R00703, EC 1.1.1.27). Catalysed by L-lactate dehydrogenase: CXIVA_19490.
Ethanol <=> Acetaldehyde. Ethanol + NAD+ <=> Acetaldehyde + NADH + H+ (R00754, EC 1.1.1.1). Catalysed by alcohol dehydrogenase: EutG (CXIVA_06080).
5-Phosphoribosylamine <=> 5-Phospho-alpha-D-ribose 1-diphosphate. 5-Phosphoribosylamine + Diphosphate + L-Glutamate <=> L-Glutamine + 5-Phospho-alpha-D-ribose 1-diphosphate + H2O (R01072, EC 2.4.2.14). Catalysed by amidophosphoribosyltransferase: PurF (CXIVA_00360), CXIVA_03790.
L-Leucine <=> 4-Methyl-2-oxopentanoate. L-Leucine + 2-Oxoglutarate <=> 4-Methyl-2-oxopentanoate + L-Glutamate (R01090, EC 2.6.1.42). Catalysed by branched-chain amino acid aminotransferase: CXIVA_16530.
Butanoyl-CoA <=> Crotonoyl-CoA. Butanoyl-CoA + FAD <=> FADH2 + Crotonoyl-CoA (R01175, EC 1.3.8.1). Catalysed by butyryl-CoA dehydrogenase: CXIVA_02340.
beta-D-Glucose <=> beta-D-Glucose 6-phosphate. ATP + beta-D-Glucose <=> ADP + beta-D-Glucose 6-phosphate (R01600, EC 2.7.1.2). Catalysed by glucokinase: CXIVA_04160.
alpha-D-Glucose <=> alpha-D-Glucose 6-phosphate. ATP + alpha-D-Glucose <=> ADP + alpha-D-Glucose 6-phosphate (R01786, EC 2.7.1.2). Catalysed by glucokinase: CXIVA_04160.
(S)-3-Hydroxybutanoyl-CoA <=> Acetoacetyl-CoA. (S)-3-Hydroxybutanoyl-CoA + NAD+ <=> Acetoacetyl-CoA + NADH + H+ (R01975, EC 1.1.1.35). Catalysed by 3-hydroxyacyl-CoA dehydrogenase: FadB (CXIVA_09410).
N-Acetylornithine <=> N-Acetyl-L-glutamate 5-semialdehyde. N-Acetylornithine + 2-Oxoglutarate <=> N-Acetyl-L-glutamate 5-semialdehyde + L-Glutamate (R02283, EC 2.6.1.11). Catalysed by acetylornithine/N-succinyldiaminopimelate aminotransferase: ArgD (CXIVA_21530).
(S)-3-Hydroxybutanoyl-CoA <=> Crotonoyl-CoA. (S)-3-Hydroxybutanoyl-CoA <=> Crotonoyl-CoA + H2O (R03026, EC 4.2.1.150). Catalysed by short-chain-enoyl-CoA hydratase: CXIVA_05400.
(S)-2-Methylbutanoyl-CoA <=> 2-Methylbut-2-enoyl-CoA. (S)-2-Methylbutanoyl-CoA + Acceptor <=> 2-Methylbut-2-enoyl-CoA + Reduced acceptor (R03172, EC 1.3.8.1). Catalysed by butyryl-CoA dehydrogenase: CXIVA_02340.
5-Phosphoribosylamine <=> 5'-Phosphoribosylglycinamide. ATP + 5-Phosphoribosylamine + Glycine <=> ADP + Orthophosphate + 5'-Phosphoribosylglycinamide (R04144, EC 6.3.4.13). Catalysed by phosphoribosylamine---glycine ligase: PurD (CXIVA_05100).
5'-Phosphoribosylglycinamide <=> 5'-Phosphoribosyl-N-formylglycinamide. 10-Formyltetrahydrofolate + 5'-Phosphoribosylglycinamide <=> Tetrahydrofolate + 5'-Phosphoribosyl-N-formylglycinamide (R04325, EC 2.1.2.2). Catalysed by phosphoribosylglycinamide formyltransferase 1: CXIVA_05110.
5'-Phosphoribosyl-N-formylglycinamide <=> 2-(Formamido)-N1-(5'-phosphoribosyl)acetamidine. ATP + 5'-Phosphoribosyl-N-formylglycinamide + L-Glutamine + H2O <=> ADP + Orthophosphate + 2-(Formamido)-N1-(5'-phosphoribosyl)acetamidine + L-Glutamate (R04463, EC 6.3.5.3). Catalysed by phosphoribosylformylglycinamidine synthase: CXIVA_02330.
2-(Formamido)-N1-(5'-phosphoribosyl)acetamidine <=> Aminoimidazole ribotide. ATP + 2-(Formamido)-N1-(5'-phosphoribosyl)acetamidine <=> ADP + Orthophosphate + Aminoimidazole ribotide (R04208, EC 6.3.3.1). Catalysed by phosphoribosylformylglycinamidine cyclo-ligase: PurM (CXIVA_05120).
5-Carboxyamino-1-(5-phospho-D-ribosyl)imidazole <=> 1-(5-Phospho-D-ribosyl)-5-amino-4-imidazolecarboxylate (R07405, EC 5.4.99.18). Catalysed by 5-(carboxyamino)imidazole ribonucleotide mutase: PurE (CXIVA_05130).
1-(5-Phospho-D-ribosyl)-5-amino-4-imidazolecarboxylate <=> 1-(5'-Phosphoribosyl)-5-amino-4-(N-succinocarboxamide)-imidazole. ATP + 1-(5-Phospho-D-ribosyl)-5-amino-4-imidazolecarboxylate + L-Aspartate <=> ADP + Orthophosphate + 1-(5'-Phosphoribosyl)-5-amino-4-(N-succinocarboxamide)-imidazole (R04591, EC 6.3.2.6). Catalysed by phosphoribosylaminoimidazole-succinocarboxamide synthase: CXIVA_24920.
1-(5'-Phosphoribosyl)-5-amino-4-(N-succinocarboxamide)-imidazole <=> 1-(5'-Phosphoribosyl)-5-amino-4-imidazolecarboxamide. 1-(5'-Phosphoribosyl)-5-amino-4-(N-succinocarboxamide)-imidazole <=> Fumarate + 1-(5'-Phosphoribosyl)-5-amino-4-imidazolecarboxamide (R04559, EC 4.3.2.2). Catalysed by adenylosuccinate lyase: PurB (CXIVA_14420), CXIVA_24910.
1-(5'-Phosphoribosyl)-5-amino-4-imidazolecarboxamide <=> 1-(5'-Phosphoribosyl)-5-formamido-4-imidazolecarboxamide. 10-Formyltetrahydrofolate + 1-(5'-Phosphoribosyl)-5-amino-4-imidazolecarboxamide <=> Tetrahydrofolate + 1-(5'-Phosphoribosyl)-5-formamido-4-imidazolecarboxamide (R04560, EC 2.1.2.3). Catalysed by phosphoribosylaminoimidazolecarboxamide formyltransferase / IMP cyclohydrolase: CXIVA_20600.
(2S,3S)-3-Hydroxy-2-methylbutanoyl-CoA <=> 2-Methylacetoacetyl-CoA. (2S,3S)-3-Hydroxy-2-methylbutanoyl-CoA + NAD+ <=> 2-Methylacetoacetyl-CoA + NADH + H+ (R04203, EC 1.1.1.35). Catalysed by 3-hydroxyacyl-CoA dehydrogenase: FadB.
D-Fructose <=> D-Fructose 6-phosphate. ATP + D-Fructose <=> ADP + D-Fructose 6-phosphate (R00760, EC 2.7.1.4). Catalysed by fructokinase: CXIVA_13610.
Sucrose <=> D-Fructose. Sucrose + H2O <=> D-Fructose + D-Glucose (R00801, EC 3.2.1.20, 3.2.1.26). Catalysed by alpha-glucosidase: CXIVA_11870; beta-fructofuranosidase: SacC_(BS) (CXIVA_15090).

## Other genes on the map
CXIVA_15690: hypothetical protein [K01006; EC 2.7.9.1]
CXIVA_20750: hypothetical protein [K03621; EC 2.3.1.274]
CXIVA_01420: predicted amidohydrolase [K12251; EC 3.5.1.53]

This pathway is Biosynthesis of secondary metabolites - Clostridium sp. SY8519.
KEGG pathway cls01110

## Modules complete in this genome
Lysine biosynthesis, DAP aminotransferase pathway, aspartate => lysine (M00527)
Valine/isoleucine biosynthesis, pyruvate => valine / 2-oxobutanoate => isoleucine (M00019)
Cysteine biosynthesis, serine => cysteine (M00021)
Tryptophan biosynthesis, chorismate => tryptophan (M00023)
C10-C20 isoprenoid biosynthesis, bacteria (M00364)
Pantothenate biosynthesis, valine/L-aspartate => pantothenate (M00119)
Threonine biosynthesis, aspartate => homoserine => threonine (M00018)
Leucine biosynthesis, 2-oxoisovalerate => 2-oxoisocaproate (M00432)
dTDP-L-Rha biosynthesis, Glc-1P => dTDP-L-Rha (M00793)

## Related pathways
Glycolysis / Gluconeogenesis; Citrate cycle (TCA cycle); Pentose phosphate pathway; Ascorbate and aldarate metabolism; Ubiquinone and other terpenoid-quinone biosynthesis; Arginine biosynthesis; Purine metabolism; Alanine, aspartate and glutamate metabolism; Glycine, serine and threonine metabolism; Monobactam biosynthesis; Cysteine and methionine metabolism; Valine, leucine and isoleucine degradation; Valine, leucine and isoleucine biosynthesis; Lysine biosynthesis; Carbapenem biosynthesis; Histidine metabolism; Tryptophan metabolism; Phenylalanine, tyrosine and tryptophan biosynthesis; Novobiocin biosynthesis; Cyanoamino acid metabolism; Starch and sucrose metabolism; Streptomycin biosynthesis; Polyketide sugar unit biosynthesis; Acarbose and validamycin biosynthesis; Glycerophospholipid metabolism; alpha-Linolenic acid metabolism; Glyoxylate and dicarboxylate metabolism; Butanoate metabolism; Riboflavin metabolism; Pantothenate and CoA biosynthesis; Porphyrin metabolism; Terpenoid backbone biosynthesis; Biosynthesis of vancomycin group antibiotics
